De Novo Triacylglycerol Biosynthesis TG(14:0/16:0/16:0) (SMP0087999, PW089018)

Organism: Rattus norvegicus
Category: Metabolic

Description
A triglyceride (TG, triacylglycerol, TAG, or triacylglyceride) is an ester derived from glycerol and three fatty acids. Triglycerides are the main constituents of body fat in humans and other animals, as well as vegetable fat. They are also present in the blood to enable the bidirectional transference of adipose fat and blood glucose from the liver, and are a major component of human skin oils (Wikipedia). De novo biosynthesis of triglycerides is also known as the phosphatidic acid pathway, and it is mainly associated with the liver and adipose tissue. All membrane-localized enzymes are coloured dark green in the image. First, dihydroxyacetone phosphate (or glycerone phosphate) from glycolysis is used by the cytosolic enzyme glycerol-3-phosphate dehydrogenase [NAD(+)] to synthesize sn-glycerol 3-phosphate. Second, the mitochondrial outer membrane enzyme glycerol-3-phosphate acyltransferase esterifies an acyl-group to the sn-1 position of sn-glycerol 3-phosphate to form 1-acyl-sn-glycerol 3-phosphate (lysophosphatidic acid or LPA). The next three steps are localized to the endoplasmic reticulum membrane. The enzyme 1-acyl-sn-glycerol-3-phosphate acyltransferase converts LPA into phosphatidic acid (1,2-diacyl-sn-glycerol 3-phosphate) by esterifying an acyl-group to the sn-2 position of the glycerol backbone. Next, magnesium-dependent phosphatidate phosphatase catalyzes the conversion of phosphatidic acid into diacylglycerol. Last, the enzyme diacylglycerol O-acyltransferase synthesizes triacylglycerol from diacylglycerol and a fatty acyl-CoA.

Steps
1. NADH + Dihydroxyacetone phosphate + Hydrogen Ion => NAD + Glycerol 3-phosphate; catalysed by Glycerol-3-phosphate dehydrogenase [NAD(+)], cytoplasmic (Gpd1l)
2. Tetradecanoyl-CoA + Glycerol 3-phosphate => Coenzyme A + LPA(14:0/0:0); catalysed by Glycerol-3-phosphate acyltransferase 2, mitochondrial (Gpat2)
3. Transport: LPA(14:0/0:0) [Mitochondrial Outer Membrane] => LPA(14:0/0:0) [Endoplasmic Reticulum Membrane]
4. Palmityl-CoA + LPA(14:0/0:0) => Coenzyme A + PA(14:0/16:0); catalysed by 1-acylglycerol-3-phosphate O-acyltransferase 1
5. Water + PA(14:0/16:0) => DG(14:0/16:0/0:0) + Phosphate; catalysed by Lipin 2
6. Palmityl-CoA + DG(14:0/16:0/0:0) => Coenzyme A + TG(14:0/16:0/16:0); catalysed by Diacylglycerol O-acyltransferase (Dgat1)

Linked pathways
Glycolysis via Dihydroxyacetone phosphate

Proteins
Glycerol-3-phosphate dehydrogenase [NAD(+)] (Gpd1l, D3ZAP9); Glycerol-3-phosphate acyltransferase 2, mitochondrial (Gpat2, D3ZI76); 1-acylglycerol-3-phosphate O-acyltransferase 1; Lipin 2; Diacylglycerol O-acyltransferase 1 (Dgat1, Q9ERM3)

Metabolites
Coenzyme A; DG(14:0/16:0/0:0); Dihydroxyacetone phosphate; Glycerol 3-phosphate; Hydrogen Ion; LPA(14:0/0:0); NAD; NADH; PA(14:0/16:0); Palmityl-CoA; Phosphate; TG(14:0/16:0/16:0); Tetradecanoyl-CoA; Water